Nucleotide salvage pathway in Citrobacter sp KTE32
Subsystem of AGORA2 Citrobacter sp KTE32, a genome-scale metabolic model of Citrobacter sp KTE32, version 2.01. It holds 4 reactions and 4 genes.

- Adenine + 5-Phospho-alpha-D-ribose 1-diphosphate -> AMP + Diphosphate in the cytosol. Adenine Phosphoribosyltransferase (EC 2.4.2.7, 2.4.2.8), encoded by WEU_RS18480.
- Guanine + 5-Phospho-alpha-D-ribose 1-diphosphate -> GMP + Diphosphate in the cytosol. Guanine Phosphoribosyltransferase (EC 2.4.2.22, 2.4.2.7, 2.4.2.8), encoded by WEU_RS19990 or WEU_RS19465.
- Hypoxanthine + 5-Phospho-alpha-D-ribose 1-diphosphate -> IMP + Diphosphate in the cytosol. Hypoxanthine Phosphoribosyltransferase (Hypoxanthine) (EC 2.4.2.8), encoded by WEU_RS19990.
- 5-Phospho-alpha-D-ribose 1-diphosphate + uracil -> Diphosphate + UMP in the cytosol. uracil phosphoribosyltransferase (EC 2.4.2.9), encoded by unknown gene and WEU_RS07780.